Bile acid metabolism in Lactobacillus plantarum ERR2221349
Subsystem of AGORA2 Lactobacillus plantarum ERR2221349, a genome-scale metabolic model of Lactobacillus plantarum ERR2221349, version 2.01. It holds 8 reactions.
Reactions are grouped by the subsystem they have in other AGORA2 strains.

1. Glycochenodeoxycholate hydrolysis by bile salt hydrolase (EC 3.5.1.24)
   glycochenodeoxycholate + Water => chenodeoxycholate + Glycine + proton  (extracellular)

2. Glycocholate hydrolysis by bile salt hydrolase (EC 3.5.1.24)
   glycocholate + Water => Cholate + Glycine + proton  (extracellular)

3. Glycodeoxycholate hydrolysis by bile salt hydrolase (EC 3.5.1.24)
   Glycodeoxycholic Acid + Water => deoxycholic acid + Glycine + proton  (extracellular)

4. Glycolithocholate hydrolysis by bile salt hydrolase (EC 3.5.1.24)
   glycolithocholate + Water => lithocholate + Glycine  (extracellular)

5. Taurochenodeoxycholate hydrolysis by bile salt hydrolase (EC 3.5.1.24, EC 3.5.1.74)
   Water + taurochenodeoxycholate => chenodeoxycholate + proton + Taurine  (extracellular)

6. Taurocholate hydrolysis by bile salt hydrolase (EC 3.5.1.24)
   Water + taurocholate => Cholate + proton + Taurine  (extracellular)

7. Taurodeoxycholate hydrolysis by bile salt hydrolase (EC 3.5.1.24)
   Water + Taurodeoxycholic acid => deoxycholic acid + Taurine  (extracellular)

8. Taurolithocholate hydrolysis by bile salt hydrolase (EC 3.5.1.24)
   taurolithocholate + Water => lithocholate + Taurine  (extracellular)